Pathway: Vancomycin resistance - Corynebacterium pseudotuberculosis 48252
KEGG pathway cpse01502
Organism: Corynebacterium pseudotuberculosis 48252 (Prokaryotes > Bacteria > Actinomycetota > Corynebacterium)
Derived from the reference map by orthology, which does not show that the pathway is active here.
Class: Human Diseases > Drug resistance: antimicrobial

Vancomycin (VCM) is a glycopeptide antibiotic agent that inhibits the synthesis of peptidolgycan in the production of bacterial cell walls. It is active in most Gram-positive bacteria and acts by binding to the D-Ala-D-Ala C-terminus of pentapeptide, thus blocking the addition of subunits to the peptidoglycan backbone. The resistance to VCM was first described among enterococci in the late 1980s in Europe. Subsequently, vancomycin-resistant enteococci (VRE) have been observed in many countries. The genes encoding resistance are carried on plasmids that can tranfer themselves from cell to cell and on tranponsons that can jump from plamids to the chromosome. Up to now, at least six resistance operon types are characterized, namely VanA, VanB, VanC, VanD, VanE and VanG. The VanA and VanB operons are detected on plasmids or in the chromosome, whereas the rest are found in the chromosome. In addition, Streptomyces, which is non-pathogenic, non-glycopeptide-producing actinomycete, also shows high-level resistance to VCM. In Streptomyces, novel genes (vanK and vanJ) are characterized with no counterparts found in the resistance clusters of pathogenic bacteria. The expression of vancomycin resistance pathway is induced by the VanS-VanR two component system, and D-Ala-D-Lac or D-Ala-D-Ser dipsipeptides are formed in place of D-Ala-D-Ala dipeptide. Thus, VCM cannot bind to pentadepsipeptide[D-Lac] or pentadepsipeptide[D-Ser]. The D-Ala-D-Lac variation shows high levels of resistance to VCM, especially in VanA type, wheras the D-Ala-D-Ser variation shows low levels of resistance. The modified pepidoglycan can interact with cross-linking enzymes (PBPs), thus cell wall is successfully formed.

Genes:
- CPTA_01982: Phospho-N-acetylmuramoyl-pentapeptide-transferase [K01000; EC 2.7.8.13]
- CPTA_00951: Alanine racemase [K01775; EC 5.1.1.1]
- CPTA_01479: D-alanine--D-alanine ligase [K01921; EC 6.3.2.4]
- CPTA_01983: UDP-N-acetylmuramoylalanyl-D-glutamyl-2,6-diaminopimelate--D-alanyl-D-alanine ligase [K01929; EC 6.3.2.10]
- CPTA_01979: UDP-N-acetylglucosamine--N-acetylmuramyl-(pentapeptide) pyrophosphoryl-undecaprenol N-acetylglucosamine transferase [K02563; EC 2.4.1.227]
